# phospholipid biosynthesis (CL(19:0cycv8c/17:0cycw7c/14:0/17:0cycw7c)) (PW001403)

Organism: Escherichia coli K-12 MG1655
Source: ECMDB

## Proteins
1-acyl-sn-glycerol-3-phosphate acyltransferase (plsC, b3018, P26647); Acyl carrier protein (acpP, b1094, P0A6A8); CDP-diacylglycerol--glycerol-3-phosphate 3-phosphatidyltransferase (pgsA, b1912, P0ABF8); CDP-diacylglycerol--serine O-phosphatidyltransferase (pssA, b2585, P23830); Cardiolipin synthase C (clsC, b1046, P75919); Glycerol-3-phosphate acyltransferase (plsB, b4041, P0A7A7); Glycerol-3-phosphate dehydrogenase [NAD(P)+] (gpsA, b3608, P0A6S7); Phosphatidate cytidylyltransferase (cdsA, b0175, P0ABG1); Phosphatidylglycerophosphatase A (pgpA, b0418, P18200); Phosphatidylglycerophosphatase B (pgpB, b1278, P0A924); Phosphatidylserine decarboxylase proenzyme (psd, b4160, P0A8K1)

## Metabolites
CDP-DG(14:0/17:0cycw7c); CDP-DG(19:0cycv8c/17:0cycw7c); CL(19:0cycv8c/17:0cycw7c/14:0/17:0cycw7c); Carbon dioxide; Coenzyme A; Cytidine monophosphate; Cytidine triphosphate; DG(14:0/17:0cycw7c/0:0); DG(19:0cycv8c/17:0cycw7c/0:0); DG(19:1(9Z)/18:1(9Z)/0:0); Dihydroxyacetone phosphate; Ethanolamine; Glycerol 3-phosphate; Hydrogen ion; L-Serine; LPA(18:1(9Z)/0:0); NADP; NADPH; Octadecenoyl-CoA (N-C18:1CoA); PE(19:0cycv8c/17:0cycw7c); PG(14:0/17:0cycw7c); PGP(14:0/17:0cycw7c); PS(19:0cycv8c/17:0cycw7c); Phosphate; Pyrophosphate; Stearoyl-CoA; Water

## Reactions of these enzymes among the pathway's metabolites
1. Dihydroxyacetone phosphate + Hydrogen Ion + NADPH => NADP + Glycerol 3-phosphate; enzyme: Glycerol-3-phosphate dehydrogenase [NAD(P)+] (gpsA)